AGORA 1.03 Streptococcus salivarius JIM8777: Purine catabolism
Organism: Streptococcus salivarius JIM8777
10 reactions and 8 genes.

1. 5aizc decarboxylase
   5-amino-1-(5-phospho-D-ribosyl)imidazole-4-carboxylate + H+ → 5-amino-1-(5-phospho-D-ribosyl)imidazole + CO2  (cytosol)
   Genes: (g.26457.CDS.832 and g.26457.CDS.544) or g.26457.CDS.544 or g.26457.CDS.832

2. Adenosine Deaminase, EC 3.5.4.4
   Adenosine + H2O + H+ → Inosine + Ammonium  (cytosol)
   Genes: g.26457.CDS.1890

3. Purine-Nucleoside Phosphorylase (Inosine), EC 2.4.2.1, 2.4.2.15
   Inosine + phosphate ⇌ Hypoxanthine + alpha-D-Ribose 1-phosphate  (cytosol)
   Genes: g.26457.CDS.891 or g.26457.CDS.214

4. Purine-Nucleoside Phosphorylase (Deoxyinosine), EC 2.4.2.1, 2.4.2.4
   Deoxyinosine + phosphate ⇌ 2-Deoxy-D-ribose 1-phosphate + Hypoxanthine  (cytosol)
   Genes: g.26457.CDS.891 or g.26457.CDS.214

5. Purine-Nucleoside Phosphorylase (Deoxyadenosine), EC 2.4.2.1
   2-deoxyadenosine + phosphate ⇌ 2-Deoxy-D-ribose 1-phosphate + Adenine  (cytosol)
   Genes: g.26457.CDS.214 or g.26457.CDS.891

6. Purine-Nucleoside Phosphorylase (Deoxyguanosine), EC 2.4.2.1, 2.4.2.4
   Deoxyguanosine + phosphate ⇌ 2-Deoxy-D-ribose 1-phosphate + Guanine  (cytosol)
   Genes: g.26457.CDS.891 or g.26457.CDS.214

7. Guanine Deaminase, EC 3.5.4.3
   Guanine + H2O + H+ → Ammonium + Xanthine  (cytosol)
   Genes: g.26457.CDS.1890

8. xanthine phosphoribosyltransferase, EC 2.4.2.22, 2.4.2.8
   5-Phospho-alpha-D-ribose 1-diphosphate + Xanthine → Diphosphate + Xanthosine 5-phosphate  (cytosol)
   Genes: g.26457.CDS.202 or g.26457.CDS.1116

9. Purine-Nucleoside Phosphorylase (Guanosine), EC 2.4.2.1, 2.4.2.15
   Guanosine + phosphate ⇌ Guanine + alpha-D-Ribose 1-phosphate  (cytosol)
   Genes: g.26457.CDS.214 or g.26457.CDS.891

10. 5-Nucleotidase (IMP), EC 3.1.3.5, 3.1.3.99
   H2O + IMP → Inosine + phosphate  (cytosol)
   Genes: g.26457.CDS.1384

Genes: g.26457.CDS.832, g.26457.CDS.544, g.26457.CDS.1890, g.26457.CDS.1384, g.26457.CDS.214, g.26457.CDS.891, g.26457.CDS.202, g.26457.CDS.1116